One subsystem of 1403335.5 (emmamglass/PATHGENN), a genome-scale metabolic model of Porphyromonas gingivalis 381: 3 reactions.
The model file names no subsystems; reactions are grouped by the subsystem or pathway that their identifiers have in BiGG, VMH, KEGG or MetaCyc, so a group may be only a fragment of its pathway.

- Glycerol-3-phosphate + strcoa → 1-octadecanoyl-sn-glycerol 3-phosphate + CoA in the cytosol. Acyl-Coa:Sn-Glycerol-3-Phosphate 1-O-Acyltransferase (EC 2.3.1.15), no gene assigned.
- strcoa + 1-octadecanoyl-sn-glycerol 3-phosphate → CoA + (2R)-2,3-bis(octadecanoyloxy)propyl phosphate in the cytosol. 1-Acylglycerolphosphate Acyltransferase (EC 2.3.1.51), no gene assigned.
- (2R)-2,3-bis(octadecanoyloxy)propyl phosphate + CTP → PPi + CDP-1,2-dioctadecanoylglycerol in the cytosol. Cytidine Diphosphoglyceride Pyrophosphorylase (EC 2.7.7.41), no gene assigned.

Subsystem: superpathway of phospholipid biosynthesis I (bacteria)